One subsystem of AGORA2 Bacillus cereus BAG5O 1, a genome-scale metabolic model of Bacillus cereus BAG5O 1, version 2.01: 10 reactions and 26 genes.

- 2,3-diaminopropionate + H2O ⇌ 2 Ammonium + Pyruvate in the cytosol. 2,3-diaminopropanoate ammonia-lyase, encoded by WP_000634739.1.
- beta-alanine + Pyruvate ⇌ L-alanine + 3-oxopropanoate in the cytosol. B-alanine-pyruvate aminotransferase (EC 2.6.1.18), encoded by WP_002040014.1 or WP_000648378.1.
- beta-Alanopine + H2O + NAD+ ⇌ beta-alanine + H+ + NADH + Pyruvate in the cytosol. N-(D-1-carboxyethyl)-beta-alanine:NAD+ oxidoreductase(beta-alanine-forming), encoded by IEC_RS07180 or IEC_RS28205 or IEC_RS26305 or WP_000637202.1.
- H2O + N-Acetyl-beta-alanine ⇌ Acetate + beta-alanine in the cytosol. N-Acetyl-beta-alanine amidohydrolase, encoded by WP_000856951.1 or IEC_RS16155.
- 3-hydroxypropanoyl-CoA(4-) + H2O → 3-hydroxypropionate + CoA + H+ in the cytosol. 3-Hydroxyisobutyryl-Coenzyme A Hydrolase (EC 3.1.2.4), encoded by WP_000138562.1 or IEC_RS07680.
- 4-Aminobutanal + H2O + NAD+ → 4-Aminobutanoate + 2 H+ + NADH in the cytosol. Aminobutyraldehyde Dehydrogenase (EC 1.2.1.-, 1.2.1.19, 1.2.1.3), encoded by (IEC_RS13175 or IEC_RS01115 or IEC_RS02620 or WP_000716471.1 or WP_000227308.1 or WP_000028366.1) or (WP_000039424.1 or IEC_RS14530 or IEC_RS08075 or WP_000414844.1).
- 4-Aminobutanal + H2O + NADP+ ⇌ 4-Aminobutanoate + 2 H+ + NADPH in the cytosol. 4-Aminobutyraldehyde:nad[c]+ oxidoreductase (EC 1.2.1.3), encoded by IEC_RS02620 or WP_000716471.1 or WP_000028366.1 or WP_000227308.1 or IEC_RS13175 or IEC_RS01115.
- L-aspartate + H+ → beta-alanine + CO2 in the cytosol. Aspartate 1-Decarboxylase (EC 4.1.1.11, 4.1.1.15), encoded by 1053188.3.791.peg.
- beta-Alanyl-CoA ⇌ H+ + Ammonium + acryloyl-CoA(4-) in the cytosol. beta-Alanyl-CoA cmmonia-lyase, encoded by WP_000813956.1 or IEC_RS18930 or WP_000041284.1 or IEC_RS13150.
- beta-Aminopropion aldehyde + H2O + NAD+ → beta-alanine + 2 H+ + NADH in the cytosol. Beta-Aminopropion Aldehyde:NAD+ Oxidoreductase, encoded by IEC_RS13175 or IEC_RS01115 or IEC_RS02620 or WP_000716471.1 or WP_000028366.1 or WP_000227308.1.

Genes: WP_000634739.1, WP_000138562.1, IEC_RS07680, IEC_RS13175, IEC_RS01115, IEC_RS02620, WP_000716471.1, WP_000227308.1, WP_000028366.1, WP_000039424.1, IEC_RS14530, IEC_RS08075, WP_000414844.1, WP_002040014.1, WP_000648378.1, 1053188.3.791.peg, WP_000813956.1, IEC_RS18930, WP_000041284.1, IEC_RS13150, IEC_RS07180, IEC_RS28205, IEC_RS26305, WP_000637202.1, WP_000856951.1, IEC_RS16155

Subsystem: Beta-alanine metabolism